One subsystem of Gut microbiome atlas model msp_0347, a genome-scale metabolic model of Clostridium paraputrificum (metagenomic species pangenome msp_0347): 23 reactions.
The model file names no subsystems; reactions are grouped by the subsystem or pathway that their identifiers have in BiGG, VMH, KEGG or MetaCyc, so a group may be only a fragment of its pathway.

- 2-Phospho-D-glycerate <=> H2O + Phosphoenolpyruvate in the cytosol. 2-Phospho-D-glycerate hydro-lyase (EC 4.2.1.11), no gene assigned.
- ADP + Phosphoenolpyruvate => ATP + Pyruvate in the cytosol. ATP:pyruvate O2-phosphotransferase (EC 2.7.1.40), no gene assigned.
- Pyruvate + TPP + H+ => CO2 + 2-Hydroxyethyl-ThPP in the cytosol. pyruvate:thiamin diphosphate acetaldehydetransferase (EC 1.2.4.1, 2.2.1.6, 4.1.1.1), no gene assigned.
- NADH + Pyruvate + H+ => NAD + L-Lactate in the cytosol. (S)-Lactate:NAD+ oxidoreductase (EC 1.1.1.27), no gene assigned.
- CoA + Pyruvate + 2 Oxidizedferredoxin => CO2 + Acetyl-CoA + 2 H+ + 2 Reducedferredoxin in the cytosol. pyruvate:ferredoxin 2-oxidoreductase (CoA-acetylating) (EC 1.2.7.1), no gene assigned.
- NAD + Ethanol <=> NADH + H+ + Acetaldehyde in the cytosol. Ethanol:NAD+ oxidoreductase (EC 1.1.1.1, 1.1.1.71), no gene assigned.
- H2O + NAD + Acetaldehyde => NADH + Acetate + 2 H+ in the cytosol. Acetaldehyde:NAD+ oxidoreductase (EC 1.2.1.3, 1.2.1.5), no gene assigned.
- ATP + CoA + Acetate + H+ => PPi + AMP + Acetyl-CoA in the cytosol. Acetate:CoA ligase (AMP-forming) (EC 6.2.1.1), no gene assigned.
- H2O + NADP + Acetaldehyde => NADPH + Acetate + 2 H+ in the cytosol. Acetaldehyde:NADP+ oxidoreductase (EC 1.2.1.3, 1.2.1.5, 1.2.1.4), no gene assigned.
- Glucose-1-phosphate <=> D-glucose-6-phosphate in the cytosol. alpha-D-Glucose 1-phosphate 1,6-phosphomutase (EC 5.4.2.2, 5.4.2.5), no gene assigned.
- D-glucose-6-phosphate <=> beta-D-Glucose 6-phosphate in the cytosol. alpha-D-Glucose 6-phosphate ketol-isomerase (EC 5.1.3.15, 5.3.1.9), no gene assigned.
- beta-D-Glucose 6-phosphate <=> D-fructose-6-phosphate in the cytosol. beta-D-Glucose 6-phosphate ketol-isomerase (EC 5.3.1.9), no gene assigned.
- Glyceraldehyde3-phosphate <=> Glycerone-phosphate in the cytosol. D-Glyceraldehyde-3-phosphate ketol-isomerase (EC 5.3.1.1), no gene assigned.
- NAD + Phosphate + Glyceraldehyde3-phosphate <=> NADH + 1,3-Bisphospho-D-glycerate in the cytosol. D-Glyceraldehyde-3-phosphate:NAD+ oxidoreductase(phosphorylating) (EC 1.2.1.12, 1.2.1.13, 1.2.1.59), no gene assigned.
- ADP + 1,3-Bisphospho-D-glycerate => ATP + H+ + 3-Phosphoglycerate in the cytosol. ATP:3-phospho-D-glycerate 1-phosphotransferase (EC 2.7.2.3), no gene assigned.
- 2-Phospho-D-glycerate <=> 3-Phosphoglycerate in the cytosol. 2-Phospho-D-glycerate 2,3-phosphomutase (EC 5.4.2.1, 5.4.2.4), no gene assigned.
- D-Glucose <=> beta-D-Glucose in the cytosol. alpha-D-Glucose 1-epimerase (EC 5.1.3.3), no gene assigned.
- ATP + beta-D-Glucose => ADP + beta-D-Glucose 6-phosphate in the cytosol. ATP:D-glucose 6-phosphotransferase (EC 2.7.1.1, 2.7.1.2), no gene assigned.
- D-Glucose + H+ + Protein N-pros-phosphohistidine => D-glucose-6-phosphate + Protein histidine in the cytosol. Protein-N(pai)-phosphohistidine:sugar N(pai)-phosphotransferase (EC 2.7.1.69), no gene assigned.
- H+ + Salicin + Protein N-pros-phosphohistidine => Salicin-6P + Protein histidine in the cytosol. Protein-N(pai)-phosphohistidine:sugar N(pai)-phosphotransferase (EC 2.7.1.69), no gene assigned.
- H2O + Salicin-6P => beta-D-Glucose 6-phosphate + Saligenin in the cytosol. Salicin 6-phosphate glucohydrolase (EC 3.2.1.86), no gene assigned.
- H+ + Ursin + Protein N-pros-phosphohistidine => Arbutin-6P + Protein histidine in the cytosol. Protein-N(pai)-phosphohistidine:sugar N(pai)-phosphotransferase (EC 2.7.1.69), no gene assigned.
- H2O + Arbutin-6P => Quinol + beta-D-Glucose 6-phosphate in the cytosol. Arbutin 6-phosphate glucohydrolase (EC 3.2.1.86), no gene assigned.

Subsystem: Glycolysis / Gluconeogenesis